Carbon metabolism - Methanothrix soehngenii
KEGG pathway mcj01200
Organism: Methanothrix soehngenii (Prokaryotes > Archaea > Methanobacteriota > Methanothrix)
The steps and any description are KEGG's general ones. This genome's genes are matched to them by orthology.
Class: Pathway map

Carbon metabolism is the most basic aspect of life. This map presents an overall view of central carbon metabolism, where the number of carbons is shown for each compound denoted by a circle, excluding a cofactor (CoA, CoM, THF, or THMPT) that is replaced by an asterisk. The map contains carbon utilization pathways of glycolysis (map00010), pentose phosphate pathway (map00030), and citrate cycle (map00020), and six known carbon fixation pathways (map00710 and map00720) as well as some pathways of methane metabolism (map00680). The six carbon fixation pathways are: (1) reductive pentose phosphate cycle (Calvin cycle) in plants and cyanobacteria that perform oxygenic photosynthesis, (2) reductive citrate cycle in photosynthetic green sulfur bacteria and some chemolithoautotrophs, (3) 3-hydroxypropionate bi-cycle in photosynthetic green nonsulfur bacteria, two variants of 4-hydroxybutyrate pathways in Crenarchaeota called (4) hydroxypropionate-hydroxybutyrate cycle and (5) dicarboxylate-hydroxybutyrate cycle, and (6) reductive acetyl-CoA pathway in methanogenic bacteria.

## Methanogenesis, CO2 => methane (module M00567, complete in this genome)
1. CO2 <=> Formylmethanofuran. Formylmethanofuran + 2 Oxidized ferredoxin + H2O <=> Methanofuran + 2 Reduced ferredoxin + CO2 + 2 H+ (R03015, EC 1.2.7.12). Catalysed by formylmethanofuran dehydrogenase subunit A: fmdA (MCON_0241); formylmethanofuran dehydrogenase subunit B: fmdB (MCON_0238), fwdB (MCON_1733); formylmethanofuran dehydrogenase subunit C: fmdC (MCON_0240); formylmethanofuran dehydrogenase subunit D: fmdD (MCON_0239), fwdD (MCON_1734); 4Fe-4S ferredoxin: fmdF (MCON_0242); 4Fe-4S ferredoxin: fwdG (MCON_1732); formylmethanofuran dehydrogenase subunit E: MCON_2129, fwdE (MCON_2898).
2. Formylmethanofuran => 5-Formyl-5,6,7,8-tetrahydromethanopterin. Formylmethanofuran + 5,6,7,8-Tetrahydromethanopterin <=> Methanofuran + 5-Formyl-5,6,7,8-tetrahydromethanopterin (R03390, EC 2.3.1.101). Catalysed by formylmethanofuran--tetrahydromethanopterin N-formyltransferase: fhcD (MCON_1472).
3. 5-Formyl-5,6,7,8-tetrahydromethanopterin <=> 5,10-Methenyltetrahydromethanopterin. 5,10-Methenyltetrahydromethanopterin + H2O <=> 5-Formyl-5,6,7,8-tetrahydromethanopterin + H+ (R03464, EC 3.5.4.27). Catalysed by methenyltetrahydromethanopterin cyclohydrolase: mch (MCON_1290).
4. 5,10-Methenyltetrahydromethanopterin => 5,10-Methylenetetrahydromethanopterin. 5,10-Methylenetetrahydromethanopterin + Coenzyme F420 + H+ <=> 5,10-Methenyltetrahydromethanopterin + Reduced coenzyme F420 (R04456, EC 1.5.98.1). Catalysed by methylenetetrahydromethanopterin dehydrogenase: mtd (MCON_1052).
5. 5,10-Methylenetetrahydromethanopterin => 5-Methyl-5,6,7,8-tetrahydromethanopterin. 5,10-Methylenetetrahydromethanopterin + Reduced coenzyme F420 <=> 5-Methyl-5,6,7,8-tetrahydromethanopterin + Coenzyme F420 (R04464, EC 1.5.98.2). Catalysed by 5,10-methylenetetrahydromethanopterin reductase: mer (MCON_2394).
6. 5-Methyl-5,6,7,8-tetrahydromethanopterin + Coenzyme M => 2-(Methylthio)ethanesulfonate. 5-Methyl-5,6,7,8-tetrahydromethanopterin + Coenzyme M + 2 Sodium cation(side 1) <=> 5,6,7,8-Tetrahydromethanopterin + 2-(Methylthio)ethanesulfonate + 2 Sodium cation(side 2) (R04347, EC 7.2.1.4). Catalysed by tetrahydromethanopterin S-methyltransferase subunit A: mtrA (MCON_1071), MCON_2872; tetrahydromethanopterin S-methyltransferase subunit B: mtrB (MCON_1072); tetrahydromethanopterin S-methyltransferase subunit C: mtrC (MCON_1073); tetrahydromethanopterin S-methyltransferase subunit D: mtrD (MCON_1074); tetrahydromethanopterin S-methyltransferase subunit E: mtrE (MCON_1075); tetrahydromethanopterin S-methyltransferase subunit F: mtrF (MCON_1070); tetrahydromethanopterin S-methyltransferase subunit G: mtrG (MCON_1069); tetrahydromethanopterin S-methyltransferase subunit H: mtrH (MCON_1068), MCON_2873.
7. 2-(Methylthio)ethanesulfonate + Coenzyme B => Methane + Coenzyme M 7-mercaptoheptanoylthreonine-phosphate heterodisulfide. Coenzyme B + 2-(Methylthio)ethanesulfonate <=> Coenzyme M 7-mercaptoheptanoylthreonine-phosphate heterodisulfide + Methane (R04541, EC 2.8.4.1). Catalysed by methyl-coenzyme M reductase alpha subunit: mcrA (MCON_0759); methyl-coenzyme M reductase beta subunit: mcrB (MCON_0762); methyl-coenzyme M reductase gamma subunit: mcrG (MCON_0760).
8. Coenzyme M 7-mercaptoheptanoylthreonine-phosphate heterodisulfide => Coenzyme B + Coenzyme M. Coenzyme B + Coenzyme M + 2 Oxidized ferredoxin <=> Coenzyme M 7-mercaptoheptanoylthreonine-phosphate heterodisulfide + 2 Reduced ferredoxin + 2 H+ (R11931, EC 1.8.7.3). Catalysed by heterodisulfide reductase subunit A2: hdrA (MCON_3279); heterodisulfide reductase subunit B2: hdrB (MCON_3283); heterodisulfide reductase subunit C2: hdrC (MCON_3282). Alternatively: Coenzyme M 7-mercaptoheptanoylthreonine-phosphate heterodisulfide + Dihydromethanophenazine <=> Coenzyme B + Coenzyme M + Methanophenazine (R04540, EC 1.8.98.1). Catalysed by heterodisulfide reductase subunit D: hdrD (MCON_3442); heterodisulfide reductase subunit E: hdrE (MCON_3441). Alternatively: Coenzyme B + Coenzyme M + 2 Coenzyme F420 + 2 Reduced ferredoxin + 2 H+ <=> Coenzyme M 7-mercaptoheptanoylthreonine-phosphate heterodisulfide + 2 Reduced coenzyme F420 + 2 Oxidized ferredoxin (R11928, EC 1.8.98.4). Catalysed by heterodisulfide reductase subunit A2: hdrA; heterodisulfide reductase subunit B2: hdrB; heterodisulfide reductase subunit C2: hdrC. Alternatively: Coenzyme B + Coenzyme M + 2 Reduced ferredoxin + 2 H+ <=> Coenzyme M 7-mercaptoheptanoylthreonine-phosphate heterodisulfide + 2 Oxidized ferredoxin + 2 Hydrogen (R11943, EC 1.8.98.5). Catalysed by heterodisulfide reductase subunit A2: hdrA; heterodisulfide reductase subunit B2: hdrB; heterodisulfide reductase subunit C2: hdrC. Alternatively: Coenzyme B + Coenzyme M + 2 Reduced ferredoxin + 2 CO2 + 2 H+ <=> Coenzyme M 7-mercaptoheptanoylthreonine-phosphate heterodisulfide + 2 Oxidized ferredoxin + 2 Formate (R11944, EC 1.8.98.6). Catalysed by heterodisulfide reductase subunit A2: hdrA; heterodisulfide reductase subunit B2: hdrB; heterodisulfide reductase subunit C2: hdrC; formate dehydrogenase (coenzyme F420) alpha subunit: fdhA (MCON_2237).

## Methanogenesis, acetate => methane (module M00357, complete in this genome)
1. Acetate <=> Acetyl phosphate. Reaction R00315. No gene is listed for this step.
2. Acetyl phosphate <=> Acetyl-CoA. Reaction R00230. No gene is listed for this step.
Alternative to steps 1-2: Acetate => Acetyl-CoA. ATP + Acetate + CoA <=> AMP + Diphosphate + Acetyl-CoA (R00235, EC 6.2.1.1). Catalysed by acetyl-CoA synthetase: acsA (MCON_0556), acsA (MCON_0558), acsA (MCON_0559), acsA (MCON_0561), MCON_0780, acsA (MCON_2868).
3. Acetyl-CoA => 5-Methyl-5,6,7,8-tetrahydromethanopterin. Acetyl-CoA + 5,6,7,8-Tetrahydromethanopterin <=> CoA + 5-Methyl-5,6,7,8-tetrahydromethanopterin + CO (R09096). Catalysed by acetyl-CoA decarbonylase/synthase, CODH/ACS complex subunit beta: cdhC (MCON_1330), cdhC (MCON_1942); acetyl-CoA decarbonylase/synthase, CODH/ACS complex subunit delta: cdhD (MCON_1326); acetyl-CoA decarbonylase/synthase, CODH/ACS complex subunit gamma: cdhE (MCON_1325).
4. 5-Methyl-5,6,7,8-tetrahydromethanopterin + Coenzyme M => 2-(Methylthio)ethanesulfonate. Reaction R04347 (mtrA, MCON_2872, mtrB, mtrC, mtrD, mtrE, mtrF, mtrG, mtrH, MCON_2873), as in step 6 of module M00567.
5. 2-(Methylthio)ethanesulfonate + Coenzyme B => Methane + Coenzyme M 7-mercaptoheptanoylthreonine-phosphate heterodisulfide. Reaction R04541 (mcrA, mcrB, mcrG), as in step 7 of module M00567.
6. Coenzyme M 7-mercaptoheptanoylthreonine-phosphate heterodisulfide => Coenzyme B + Coenzyme M. Reaction R11931 (hdrA, hdrB, hdrC), as in step 8 of module M00567. Alternatively: Reaction R04540 (hdrD, hdrE), as in step 8 of module M00567. Alternatively: Reaction R11928 (hdrA, hdrB, hdrC), as in step 8 of module M00567. Alternatively: Reaction R11943 (hdrA, hdrB, hdrC), as in step 8 of module M00567. Alternatively: Reaction R11944 (hdrA, hdrB, hdrC, fdhA), as in step 8 of module M00567.

## Acetyl-CoA pathway, CO2 => acetyl-CoA (module M00422, complete in this genome)
1. CO2 <=> CO. CO + H2O + 2 Oxidized ferredoxin <=> CO2 + 2 Reduced ferredoxin + 2 H+ (R07157, EC 1.2.7.4). Catalysed by anaerobic carbon-monoxide dehydrogenase, CODH/ACS complex subunit alpha: cdhA (MCON_1332); anaerobic carbon-monoxide dehydrogenase, CODH/ACS complex subunit epsilon: cdhB (MCON_1331); anaerobic carbon-monoxide dehydrogenase iron sulfur subunit: MCON_2866; anaerobic carbon-monoxide dehydrogenase catalytic subunit: cooS (MCON_2865).
2. CO => Acetyl-CoA. Reaction R09096 (cdhC, cdhD, cdhE), as in step 3 of module M00357. Alternatively: Acetyl-CoA + Tetrahydrosarcinapterin <=> CoA + 5-Methyl-H4SPT + CO (R10219). Catalysed by acetyl-CoA decarbonylase/synthase, CODH/ACS complex subunit beta: cdhC; acetyl-CoA decarbonylase/synthase, CODH/ACS complex subunit delta: cdhD; acetyl-CoA decarbonylase/synthase, CODH/ACS complex subunit gamma: cdhE.

## Pentose phosphate pathway, archaea, fructose-6P => ribose-5P (module M00580, complete in this genome)
1. D-Fructose 6-phosphate <=> D-arabino-Hex-3-ulose 6-phosphate. D-arabino-Hex-3-ulose 6-phosphate <=> D-Fructose 6-phosphate (R05339, EC 5.3.1.27). Catalysed by 3-hexulose-6-phosphate synthase / 6-phospho-3-hexuloisomerase: MCON_0429.
2. D-arabino-Hex-3-ulose 6-phosphate <=> D-Ribulose 5-phosphate. D-Ribulose 5-phosphate + Formaldehyde <=> D-arabino-Hex-3-ulose 6-phosphate (R05338, EC 4.1.2.43). Catalysed by bifunctional enzyme Fae/Hps: MCON_1383; 3-hexulose-6-phosphate synthase / 6-phospho-3-hexuloisomerase: MCON_0429.
3. D-Ribulose 5-phosphate <=> D-Ribose 5-phosphate. D-Ribose 5-phosphate <=> D-Ribulose 5-phosphate (R01056, EC 5.3.1.6). Catalysed by ribose 5-phosphate isomerase A: rpiA (MCON_3136).

## Glycolysis (Embden-Meyerhof pathway), glucose => pyruvate (module M00001, partly present)
1. alpha-D-Glucose => alpha-D-Glucose 6-phosphate. alpha-D-Glucose + ADP <=> alpha-D-Glucose 6-phosphate + AMP (R09085, EC 2.7.1.147). Catalysed by ADP-dependent phosphofructokinase/glucokinase: pfkC (MCON_0234).
2. alpha-D-Glucose 6-phosphate <=> D-Fructose 6-phosphate (R13199, EC 5.3.1.9). Catalysed by glucose-6-phosphate isomerase, archaeal: pgiA (MCON_2977).
3. D-Fructose 6-phosphate => D-Fructose 1,6-bisphosphate. ADP + D-Fructose 6-phosphate <=> AMP + D-Fructose 1,6-bisphosphate (R05805, EC 2.7.1.146). Catalysed by ADP-dependent phosphofructokinase/glucokinase: pfkC.
4. D-Fructose 1,6-bisphosphate <=> Glycerone phosphate + D-Glyceraldehyde 3-phosphate (R01068, EC 4.1.2.13). Catalysed by fructose 1,6-bisphosphate aldolase/phosphatase: MCON_2528; fructose-bisphosphate aldolase, class II: MCON_2526; fructose-bisphosphate aldolase, class I: MCON_3232; fructose-bisphosphate aldolase / 2-amino-3,7-dideoxy-D-threo-hept-6-ulosonate synthase: MCON_1478, MCON_3321.
5. Glycerone phosphate <=> D-Glyceraldehyde 3-phosphate. D-Glyceraldehyde 3-phosphate <=> Glycerone phosphate (R01015, EC 5.3.1.1). Catalysed by triosephosphate isomerase (TIM): tpiA (MCON_3293).
6. D-Glyceraldehyde 3-phosphate <=> 3-Phospho-D-glyceroyl phosphate. D-Glyceraldehyde 3-phosphate + Orthophosphate + NAD+ <=> 3-Phospho-D-glyceroyl phosphate + NADH + H+ (R01061, EC 1.2.1.59). Catalysed by glyceraldehyde-3-phosphate dehydrogenase (NAD(P)+) (phosphorylating): MCON_2908. Alternatively: D-Glyceraldehyde 3-phosphate + Orthophosphate + NADP+ <=> 3-Phospho-D-glyceroyl phosphate + NADPH + H+ (R01063, EC 1.2.1.59). Catalysed by glyceraldehyde-3-phosphate dehydrogenase (NAD(P)+) (phosphorylating): MCON_2908.
7. 3-Phospho-D-glyceroyl phosphate <=> 3-Phospho-D-glycerate. ATP + 3-Phospho-D-glycerate <=> ADP + 3-Phospho-D-glyceroyl phosphate (R01512, EC 2.7.2.3). Catalysed by phosphoglycerate kinase: pgk (MCON_2355).
8. 3-Phospho-D-glycerate <=> 2-Phospho-D-glycerate. 2-Phospho-D-glycerate <=> 3-Phospho-D-glycerate (R01518, EC 5.4.2.11, 5.4.2.12). Catalysed by 2,3-bisphosphoglycerate-dependent phosphoglycerate mutase: gpmA (MCON_1404); 2,3-bisphosphoglycerate-independent phosphoglycerate mutase: gpmI (MCON_2722); 2,3-bisphosphoglycerate-independent phosphoglycerate mutase: MCON_1451.
9. 2-Phospho-D-glycerate <=> Phosphoenolpyruvate. 2-Phospho-D-glycerate <=> Phosphoenolpyruvate + H2O (R00658, EC 4.2.1.11). Catalysed by enolase 1/2/3: eno (MCON_0157).
10. Phosphoenolpyruvate => Pyruvate. Reaction R00200. No gene is listed for this step.

## Reductive pentose phosphate cycle (Calvin cycle) (module M00165, partly present)
1. CO2 + D-Ribulose 1,5-bisphosphate => 3-Phospho-D-glycerate. D-Ribulose 1,5-bisphosphate + CO2 + H2O <=> 2 3-Phospho-D-glycerate (R00024, EC 4.1.1.39). Catalysed by ribulose-bisphosphate carboxylase large chain: cbbM (MCON_3086).
2. 3-Phospho-D-glycerate <=> 3-Phospho-D-glyceroyl phosphate. Reaction R01512 (pgk), as in step 7 of module M00001.
3. 3-Phospho-D-glyceroyl phosphate <=> D-Glyceraldehyde 3-phosphate. Reaction R01061 (MCON_2908), as in step 6 of module M00001. Alternatively: Reaction R01063 (MCON_2908), as in step 6 of module M00001.
4. D-Glyceraldehyde 3-phosphate <=> Glycerone phosphate. Reaction R01015 (tpiA), as in step 5 of module M00001.
5. D-Glyceraldehyde 3-phosphate + Glycerone phosphate <=> D-Fructose 1,6-bisphosphate. Reaction R01068 (MCON_2528, MCON_2526, MCON_3232, MCON_1478, MCON_3321), as in step 4 of module M00001.
6. D-Fructose 1,6-bisphosphate => D-Fructose 6-phosphate. D-Fructose 1,6-bisphosphate + H2O <=> D-Fructose 6-phosphate + Orthophosphate (R00762, EC 3.1.3.11). Catalysed by fructose 1,6-bisphosphate aldolase/phosphatase: MCON_2528; fructose-1,6-bisphosphatase I: fbp (MCON_2525).
7. D-Fructose 6-phosphate + D-Glyceraldehyde 3-phosphate <=> D-Erythrose 4-phosphate + D-Xylulose 5-phosphate. Reaction R01067. No gene is listed for this step.
8. D-Erythrose 4-phosphate + Glycerone phosphate => Sedoheptulose 1,7-bisphosphate. Sedoheptulose 1,7-bisphosphate <=> Glycerone phosphate + D-Erythrose 4-phosphate (R01829, EC 4.1.2.13). Catalysed by fructose-bisphosphate aldolase, class II: MCON_2526; fructose-bisphosphate aldolase, class I: MCON_3232.
9. From the product of step 7: D-Erythrose 4-phosphate + D-Fructose 6-phosphate <=> Sedoheptulose 7-phosphate + D-Glyceraldehyde 3-phosphate. Reaction R08575. No gene is listed for this step.
10. From the product of step 8: Sedoheptulose 1,7-bisphosphate => Sedoheptulose 7-phosphate. Reaction R01845. No gene is listed for this step.
11. Sedoheptulose 7-phosphate + D-Glyceraldehyde 3-phosphate <=> D-Ribose 5-phosphate + D-Xylulose 5-phosphate. Reaction R01641. No gene is listed for this step.
12. D-Ribose 5-phosphate <=> D-Ribulose 5-phosphate. Reaction R01056 (rpiA), as in step 3 of module M00580.
13. From the product of step 11: D-Xylulose 5-phosphate <=> D-Ribulose 5-phosphate. Reaction R01529. No gene is listed for this step.
14. D-Ribulose 5-phosphate => D-Ribulose 1,5-bisphosphate. ATP + D-Ribulose 5-phosphate <=> ADP + D-Ribulose 1,5-bisphosphate (R01523, EC 2.7.1.19). Catalysed by phosphoribulokinase: prk (MCON_1902).

## Serine biosynthesis, glycerate-3P => serine (module M00020, partly present)
1. 3-Phospho-D-glycerate => 3-Phosphonooxypyruvate. 3-Phospho-D-glycerate + NAD+ <=> 3-Phosphonooxypyruvate + NADH + H+ (R01513, EC 1.1.1.95). Catalysed by D-3-phosphoglycerate dehydrogenase / 2-oxoglutarate reductase: serA (MCON_3371).
2. 3-Phosphonooxypyruvate => O-Phospho-L-serine. Reaction R04173. No gene is listed for this step.
3. O-Phospho-L-serine => L-Serine. O-Phospho-L-serine + H2O <=> L-Serine + Orthophosphate (R00582, EC 3.1.3.3). Catalysed by phosphoserine phosphatase: serB (MCON_0015).

## Citrate cycle, first carbon oxidation, oxaloacetate => 2-oxoglutarate (module M00010, partly present)
1. Oxaloacetate + Acetyl-CoA <=> Citrate. Reaction R00351. No gene is listed for this step.
2. Citrate => Isocitrate. Citrate <=> cis-Aconitate + H2O (R01325, EC 4.2.1.3). Catalysed by aconitate hydratase: MCON_0341. Then: Isocitrate <=> cis-Aconitate + H2O (R01900, EC 4.2.1.3). Catalysed by aconitate hydratase: MCON_0341. Alternatively: Citrate <=> Isocitrate (R01324, EC 4.2.1.3). Catalysed by aconitate hydratase: MCON_0341.
3. Isocitrate <=> 2-Oxoglutarate. Isocitrate + NAD+ <=> 2-Oxoglutarate + CO2 + NADH + H+ (R00709, EC 1.1.1.41). Catalysed by isocitrate dehydrogenase (NAD+): aksF (MCON_1315).

## Further reactions
Fumarate <=> (S)-Malate. (S)-Malate <=> Fumarate + H2O (R01082, EC 4.2.1.2). Catalysed by fumarate hydratase subunit alpha: fumA (MCON_2973); fumarate hydratase subunit beta: fumB (MCON_2974).
Acetoacetyl-CoA <=> Acetyl-CoA. 2 Acetyl-CoA <=> CoA + Acetoacetyl-CoA (R00238, EC 2.3.1.9). Catalysed by acetyl-CoA C-acetyltransferase: MCON_1082.
Acetyl-CoA <=> Pyruvate. 2 Reduced ferredoxin + Acetyl-CoA + CO2 + 2 H+ <=> 2 Oxidized ferredoxin + Pyruvate + CoA (R01196, EC 1.2.7.1, 1.2.7.11). Catalysed by pyruvate ferredoxin oxidoreductase alpha subunit: porA (MCON_1469); pyruvate ferredoxin oxidoreductase beta subunit: porB (MCON_1470); pyruvate ferredoxin oxidoreductase delta subunit: porD (MCON_1468); pyruvate ferredoxin oxidoreductase gamma subunit: vorC (MCON_1467); 2-oxoglutarate/2-oxoacid ferredoxin oxidoreductase subunit alpha: MCON_2658; 2-oxoglutarate/2-oxoacid ferredoxin oxidoreductase subunit beta: korB (MCON_2659).
Pyruvate => Phosphoenolpyruvate. ATP + Pyruvate + H2O <=> AMP + Phosphoenolpyruvate + Orthophosphate (R00199, EC 2.7.9.2). Catalysed by pyruvate, water dikinase: ppsA (MCON_2883).
Pyruvate => Oxaloacetate. ATP + Pyruvate + HCO3- <=> ADP + Orthophosphate + Oxaloacetate (R00344, EC 6.4.1.1). Catalysed by pyruvate carboxylase subunit A: accC (MCON_1490); pyruvate carboxylase subunit B: pycB (MCON_2653).
Succinyl-CoA <=> 2-Oxoglutarate. 2 Reduced ferredoxin + Succinyl-CoA + CO2 + 2 H+ <=> 2 Oxidized ferredoxin + 2-Oxoglutarate + CoA (R01197, EC 1.2.7.11, 1.2.7.3). Catalysed by 2-oxoglutarate/2-oxoacid ferredoxin oxidoreductase subunit alpha: MCON_2658; 2-oxoglutarate/2-oxoacid ferredoxin oxidoreductase subunit beta: korB.
D-Ribulose 1,5-bisphosphate => 2-Phosphoglycolate + 3-Phospho-D-glycerate. D-Ribulose 1,5-bisphosphate + Oxygen <=> 3-Phospho-D-glycerate + 2-Phosphoglycolate (R03140, EC 4.1.1.39). Catalysed by ribulose-bisphosphate carboxylase large chain: cbbM.
Hydrogen peroxide => Oxygen. 2 Hydrogen peroxide <=> Oxygen + 2 H2O (R00009, EC 1.11.1.6). Catalysed by catalase: katA (MCON_0161).
Glycine => L-Serine. 5,10-Methylenetetrahydrofolate + Glycine + H2O <=> Tetrahydrofolate + L-Serine (R00945, EC 2.1.2.1). Catalysed by glycine hydroxymethyltransferase: glyA (MCON_0223).
(S)-Malate <=> Pyruvate. (S)-Malate + NAD+ <=> Pyruvate + CO2 + NADH + H+ (R00214, EC 1.1.1.38). Catalysed by malate dehydrogenase (oxaloacetate-decarboxylating): MCON_1918.
10-Formyltetrahydrofolate => 5,10-Methenyltetrahydrofolate. 5,10-Methenyltetrahydrofolate + H2O <=> 10-Formyltetrahydrofolate + H+ (R01655, EC 3.5.4.9). Catalysed by methylenetetrahydrofolate dehydrogenase (NADP+) / methenyltetrahydrofolate cyclohydrolase: folD (MCON_0224).
5,10-Methenyltetrahydrofolate => 5,10-Methylenetetrahydrofolate. 5,10-Methylenetetrahydrofolate + NADP+ <=> 5,10-Methenyltetrahydrofolate + NADPH (R01220, EC 1.5.1.5). Catalysed by methylenetetrahydrofolate dehydrogenase (NADP+) / methenyltetrahydrofolate cyclohydrolase: folD.
5-Methyltetrahydrofolate + CO => Acetyl-CoA + Tetrahydrofolate. Tetrahydrofolate + Acetyl-CoA <=> 5-Methyltetrahydrofolate + CoA + CO (R10243, EC 2.1.1.258, 2.3.1.169). Catalysed by acetyl-CoA decarbonylase/synthase, CODH/ACS complex subunit delta: cdhD; acetyl-CoA decarbonylase/synthase, CODH/ACS complex subunit gamma: cdhE.
Fumarate <=> Succinate. Fumarate + Coenzyme M + Coenzyme B <=> Succinate + Coenzyme M 7-mercaptoheptanoylthreonine-phosphate heterodisulfide (R10660, EC 1.3.4.1). Catalysed by fumarate reductase (CoM/CoB) subunit B: hdrD (MCON_3042).
D-Ribose 5-phosphate <=> 5-Phospho-alpha-D-ribose 1-diphosphate. ATP + D-Ribose 5-phosphate <=> AMP + 5-Phospho-alpha-D-ribose 1-diphosphate (R01049, EC 2.7.6.1). Catalysed by ribose-phosphate pyrophosphokinase: MCON_1616.
2-Oxoglutarate <=> L-Glutamate. L-Glutamate + NADP+ + H2O <=> 2-Oxoglutarate + Ammonia + NADPH + H+ (R00248, EC 1.4.1.3). Catalysed by glutamate dehydrogenase (NAD(P)+): gdhA (MCON_3302).
alpha-D-Glucose 6-phosphate <=> beta-D-Fructose 6-phosphate (R02740, EC 5.3.1.9). Catalysed by glucose-6-phosphate isomerase, archaeal: pgiA.
L-Serine => Ammonia + Pyruvate. L-Serine <=> Pyruvate + Ammonia (R00220, EC 4.3.1.19). Catalysed by threonine dehydratase: ilvA (MCON_0330).
Ammonia => Carbamoyl phosphate. ATP + Ammonia + HCO3- <=> ADP + Carbamoyl phosphate + H2O (R00150, EC 2.7.2.2). Catalysed by carbamate kinase: arcC (MCON_2233).
Formylmethanofuran => Formate. Formylmethanofuran + H2O <=> Formate + Methanofuran (R08060, EC 1.2.7.12). Catalysed by formylmethanofuran dehydrogenase subunit A: fmdA; formylmethanofuran dehydrogenase subunit B: fmdB, fwdB; formylmethanofuran dehydrogenase subunit C: fmdC; formylmethanofuran dehydrogenase subunit D: fmdD, fwdD; 4Fe-4S ferredoxin: fmdF; 4Fe-4S ferredoxin: fwdG; formylmethanofuran dehydrogenase subunit E: MCON_2129, fwdE.
Formate => CO2. Formate + NAD+ <=> H+ + CO2 + NADH (R00519, EC 1.17.1.9). Catalysed by formate dehydrogenase iron-sulfur subunit: MCON_0133.
Formate => CO2. Formate + Coenzyme F420 <=> CO2 + Reduced coenzyme F420 (R10797, EC 1.17.98.3). Catalysed by formate dehydrogenase (coenzyme F420) alpha subunit: fdhA.
Links Coenzyme M + 5-Methyl-H4SPT and 2-(Methylthio)ethanesulfonate + Tetrahydrosarcinapterin. 5-Methyl-H4SPT + Coenzyme M + 2 Sodium cation(side 1) <=> Tetrahydrosarcinapterin + 2-(Methylthio)ethanesulfonate + 2 Sodium cation(side 2) (R12291, EC 7.2.1.4). Catalysed by tetrahydromethanopterin S-methyltransferase subunit A: mtrA, MCON_2872; tetrahydromethanopterin S-methyltransferase subunit B: mtrB; tetrahydromethanopterin S-methyltransferase subunit C: mtrC; tetrahydromethanopterin S-methyltransferase subunit D: mtrD; tetrahydromethanopterin S-methyltransferase subunit E: mtrE; tetrahydromethanopterin S-methyltransferase subunit F: mtrF; tetrahydromethanopterin S-methyltransferase subunit G: mtrG; tetrahydromethanopterin S-methyltransferase subunit H: mtrH, MCON_2873.
Formaldehyde => 5,10-Methylenetetrahydromethanopterin. 5,6,7,8-Tetrahydromethanopterin + Formaldehyde <=> 5,10-Methylenetetrahydromethanopterin + H2O (R08058, EC 4.2.1.147). Catalysed by 5,6,7,8-tetrahydromethanopterin hydro-lyase: faeA (MCON_1033); bifunctional enzyme Fae/Hps: MCON_1383.

## Modules complete in this genome
Methanogenesis, acetate => methane (M00357)
PRPP biosynthesis, ribose-5P => PRPP (M00005)
Acetyl-CoA pathway, CO2 => acetyl-CoA (M00422)
Methanogenesis, CO2 => methane (M00567)
Pentose phosphate pathway, archaea, fructose-6P => ribose-5P (M00580)
Pyruvate oxidation, pyruvate => acetyl-CoA (M00307)
